Path2Models BMID000000142518: Vitamin B6 metabolism
Organism: Gordonibacter pamelaeae 7-10-1-b
8 reactions and 3 genes.
The model assigns no subsystems; reactions are grouped by the KEGG pathway of their KEGG reaction, so a group may be only a fragment of its pathway. Arrows are two-way because the pipeline did not curate directions.

- H(+) + pyridoxamine 5'-phosphate(1-) + ADP ⇌ ATP + pyridoxaminium(1+) in the intracellular. ATP:pyridoxal 5'-phosphotransferase (EC 2.7.1.35), encoded by GPA_11930. KEGG R02493.
- H2O + pyridoxamine 5'-phosphate(1-) ⇌ pyridoxaminium(1+) + phosphate in the intracellular. pyridoxamine-5'-phosphate phosphohydrolase (EC 3.1.3.74), encoded by GPA_11930. KEGG R02494.
- H(+) + pyridoxine 5'-phosphate(2-) + ADP ⇌ ATP + pyridoxine in the intracellular. ATP:pyridoxine 5'-phosphotransferase (EC 2.7.1.-, 2.7.1.35), encoded by GPA_11930. KEGG R01909.
- H2O + pyridoxine 5'-phosphate(2-) ⇌ pyridoxine + phosphate in the intracellular. pyridoxine-5'-phosphate phosphohydrolase (EC 3.1.3.74), encoded by GPA_11930. KEGG R01911.
- 2-oxoglutarate + 4-(phosphonooxy)-L-threonine ⇌ (R)-3-hydroxy-2-oxo-4-(phosphonatoooxy)butanoate + L-glutamate in the intracellular. O-Phospho-4-hydroxy-L-threonine:2-oxoglutarate aminotransferase (EC 2.6.1.52), encoded by GPA_02260. KEGG R05085.
- H(+) + pyridoxal 5'-phosphate + 3 H2O + L-glutamate + phosphate ⇌ D-ribulose 5-phosphate(2-) + L-glutamine zwitterion + D-glyceraldehyde 3-phosphate in the intracellular. Pyridoxal 5-phosphate synthase (EC 4.3.3.6), encoded by GPA_31680. KEGG R07456.
- H(+) + pyridoxal 5'-phosphate + ADP ⇌ ATP + pyridoxal in the intracellular. ATP:pyridoxal 5'-phosphotransferase (EC 2.7.1.35), encoded by GPA_11930. KEGG R00174.
- pyridoxal + phosphate ⇌ pyridoxal 5'-phosphate + H2O in the intracellular. pyridoxal-5'-phosphate phosphohydrolase (EC 3.1.3.74), encoded by GPA_11930. KEGG R00173.